Arginine and proline metabolism in Eshraghiella crossota DSM 2876
Subsystem of . (ModelSEED/MicrobiomeNotebooks), a genome-scale metabolic model of Eshraghiella crossota DSM 2876. It holds 20 reactions and 26 genes.
The model file names no subsystems; reactions are grouped by the subsystem or pathway that their identifiers have in BiGG, VMH, KEGG or MetaCyc, so a group may be only a fragment of its pathway.

1. N2-Acetyl-L-ornithine:2-oxoglutarate aminotransferase, EC 2.6.1.11
   2-Oxoglutarate + N-Acetylornithine ⇌ L-Glutamate + 2-Acetamido-5-oxopentanoate  (cytosol)
   Genes: HIHCLH_05630 or HIHCLH_05630

2. ATP:L-glutamate 5-phosphotransferase, EC 2.7.2.11
   ATP + L-Glutamate → ADP + L-Glutamyl 5-phosphate  (cytosol)
   Genes: HIHCLH_06295

3. L-glutamate-5-semialdehyde:NADP+ 5-oxidoreductase (phosphorylating), EC 1.2.1.41
   NADPH + H+ + L-Glutamyl 5-phosphate → NADP + Phosphate + L-Glutamate5-semialdehyde  (cytosol)
   Genes: HIHCLH_06310

4. L-glutamate 5-semialdehyde dehydratase (spontaneous)
   L-Glutamate5-semialdehyde → H2O + H+ + 1-Pyrroline-5-carboxylate  (cytosol)

5. L-Proline:NADP+ 5-oxidoreductase, EC 1.5.1.2
   NADP + L-Proline ⇌ NADPH + 2 H+ + 1-Pyrroline-5-carboxylate  (cytosol)
   Genes: HIHCLH_07225

6. L-Proline:NAD+ 5-oxidoreductase, EC 1.5.1.2
   NAD + L-Proline ⇌ NADH + 2 H+ + 1-Pyrroline-5-carboxylate  (cytosol)
   Genes: HIHCLH_07225

7. Acetyl-CoA:L-glutamate N-acetyltransferase, EC 2.3.1.1
   Acetyl-CoA + L-Glutamate → CoA + H+ + N-Acetyl-L-glutamate  (cytosol)
   Genes: HIHCLH_05620 or HIHCLH_02225 or HIHCLH_02365 or HIHCLH_02390 or HIHCLH_02495 or HIHCLH_04375 or HIHCLH_08010 or HIHCLH_08475 or HIHCLH_09015 or HIHCLH_10025

8. N2-Acetyl-L-ornithine:L-glutamate N-acetyltransferase, EC 2.3.1.35
   L-Glutamate + N-Acetylornithine ⇌ Ornithine + N-Acetyl-L-glutamate  (cytosol)
   Genes: HIHCLH_05620

9. L-ornithine carboxy-lyase (putrescine-forming), EC 4.1.1.17
   Ornithine + H+ → CO2 + Putrescine  (cytosol)
   Genes: HIHCLH_00105

10. carboxyspermidine:NADP+ oxidoreductase, EC 1.5.1.-, 1.5.1.43
   NADPH + H+ + Putrescine + L-Aspartate4-semialdehyde ⇌ H2O + NADP + (2S)-2-amino-5-[(3-aminopropyl)amino]pentanoate  (cytosol)
   Genes: HIHCLH_01335

11. carboxyspermidine carboxy-lyase (spermidine-forming), EC 4.1.1.-, 4.1.1.96
   H+ + (2S)-2-amino-5-[(3-aminopropyl)amino]pentanoate → CO2 + Spermidine  (cytosol)
   Genes: HIHCLH_01340

12. Carbamoyl-phosphate:L-ornithine carbamoyltransferase, EC 2.1.3.3
   Ornithine + Carbamoylphosphate → Phosphate + H+ + Citrulline  (cytosol)
   Genes: HIHCLH_02745

13. ATP:N-acetyl-L-glutamate 5-phosphotransferase, EC 2.7.2.8
   ATP + N-Acetyl-L-glutamate ⇌ ADP + n-acetylglutamyl-phosphate  (cytosol)
   Genes: HIHCLH_05625 or HIHCLH_05625

14. N-acetyl-L-glutamate-5-semialdehyde:NADP+ 5-oxidoreductase (phosphrylating), EC 1.2.1.38
   NADPH + H+ + n-acetylglutamyl-phosphate → NADP + Phosphate + 2-Acetamido-5-oxopentanoate  (cytosol)
   Genes: HIHCLH_08865

15. N-succinyl-L-glutamate amidohydrolase, EC 3.5.1.96
   H2O + N-Succinyl-L-glutamate ⇌ L-Glutamate + Succinate  (cytosol)
   Genes: HIHCLH_05190 or HIHCLH_05195

16. L-arginine carboxy-lyase (agmatine-forming), EC 4.1.1.19
   L-Arginine + H+ → CO2 + Agmatine  (cytosol)
   Genes: HIHCLH_00105 or HIHCLH_01325

17. Agmatine iminohydrolase, EC 3.5.3.12
   H2O + Agmatine → NH3 + N-Carbamoylputrescine  (cytosol)
   Genes: HIHCLH_01345

18. N-Carbamoylputrescine amidohydrolase, EC 3.5.1.53
   H2O + 2 H+ + N-Carbamoylputrescine → CO2 + NH3 + Putrescine  (cytosol)
   Genes: HIHCLH_01350

19. rxn05129
   Phosphocreatine → Phosphate + Creatinine  (cytosol)

20. Creatinine iminohydrolase, EC 3.5.4.1, 3.5.4.21
   H2O + H+ + Creatinine ⇌ NH3 + N-Methylhydantoin  (cytosol)
   Genes: HIHCLH_03145

Genes: HIHCLH_06295, HIHCLH_05620, HIHCLH_02225, HIHCLH_02365, HIHCLH_02390, HIHCLH_02495, HIHCLH_04375, HIHCLH_08010, HIHCLH_08475, HIHCLH_09015, HIHCLH_10025, HIHCLH_03145, HIHCLH_00105, HIHCLH_05630, HIHCLH_01325, HIHCLH_05625, HIHCLH_07225, HIHCLH_01350, HIHCLH_05190, HIHCLH_05195, HIHCLH_06310, HIHCLH_08865, HIHCLH_01345, HIHCLH_02745, HIHCLH_01340, HIHCLH_01335